genome-scale metabolic model for Pseudomonas aeruginosa PAO1 (medeirosfilho1/Integration-paeruginosa): Fatty acid biosynthesis (part 2 of 2)
Organism: Pseudomonas aeruginosa PAO1
132 reactions and 29 genes.

- NADPH + H+ + 6-methyl-3-oxo-heptanoyl-ACP <=> NADP + 6-methyl-3-hydroxy-heptanoyl-ACP in the cytosol. 6-methyl-3-oxo-heptanoyl-ACP:NADP+ oxidoreductase (EC 1.1.1.0), encoded by (PA0182) or (PA1470) or (PA1827) or (fabG) or (rhlG) or (PA4089) or (speA) or (PA4786) or (PA5524). PROTEIN_ASSOCIATION: PA0182 or PA1470 or PA1827 or FabG or RhlG or PA4089 or SpeA or PA4786 or PA5524
PROTEIN_CLASS: 1.1.1.100
SOURCE: Opt208964
DGR: -3.76
DGR_ERROR: 1.07969
KEGG: null
METACYC: null
BIGG: null
IMO1056: null
KEGG_PATHWAY: null
METACYC_PATHWAY: null
MODELSEED_PATHWAY: null
REFERENCES: null
- H2O + 8-methyl-trans-non-2-enoyl-ACP <=> 8-methyl-3-hydroxy-nonanoyl-ACP in the cytosol. 8-methyl-3-hydroxy-nonanoyl-ACP hydro-lyase (EC 4.2.1.0), encoded by (fabA) or (fabZ). PROTEIN_ASSOCIATION: FabA or FabZ
PROTEIN_CLASS: 4.2.1.59
SOURCE: Opt208964
DGR: 2.163
DGR_ERROR: 0.767366
KEGG: null
METACYC: null
BIGG: null
IMO1056: null
KEGG_PATHWAY: null
METACYC_PATHWAY: null
MODELSEED_PATHWAY: null
REFERENCES: null
- NADPH + H+ + 8-methyl-3-oxo-nonanoyl-ACP <=> NADP + 8-methyl-3-hydroxy-nonanoyl-ACP in the cytosol. 8-methyl-3-oxo-nonanoyl-ACP:NADP+ oxidoreductase (EC 1.1.1.0), encoded by (PA0182) or (PA1470) or (PA1827) or (fabG) or (rhlG) or (PA4089) or (speA) or (PA4786) or (PA5524). PROTEIN_ASSOCIATION: PA0182 or PA1470 or PA1827 or FabG or RhlG or PA4089 or SpeA or PA4786 or PA5524
PROTEIN_CLASS: 1.1.1.100
SOURCE: Opt208964
DGR: -3.76
DGR_ERROR: 1.07969
KEGG: null
METACYC: null
BIGG: null
IMO1056: null
KEGG_PATHWAY: null
METACYC_PATHWAY: null
MODELSEED_PATHWAY: null
REFERENCES: null
- H2O + 10-methyl-trans-undec-2-enoyl-ACP <=> 10-methyl-3-hydroxy-undecanoyl-ACP in the cytosol. 10-methyl-3-hydroxy-undecanoyl-ACP hydro-lyase (EC 4.2.1.0), encoded by (fabA) or (fabZ). PROTEIN_ASSOCIATION: FabA or FabZ
PROTEIN_CLASS: 4.2.1.59
SOURCE: Opt208964
DGR: 2.163
DGR_ERROR: 0.767366
KEGG: null
METACYC: null
BIGG: null
IMO1056: null
KEGG_PATHWAY: null
METACYC_PATHWAY: null
MODELSEED_PATHWAY: null
REFERENCES: null
- NADPH + H+ + 10-methyl-3-oxo-undecanoyl-ACP <=> NADP + 10-methyl-3-hydroxy-undecanoyl-ACP in the cytosol. 10-methyl-3-oxo-undecanoyl-ACP:NADP+ oxidoreductase (EC 1.1.1.0), encoded by (PA0182) or (PA1470) or (PA1827) or (fabG) or (rhlG) or (PA4089) or (speA) or (PA4786) or (PA5524). PROTEIN_ASSOCIATION: PA0182 or PA1470 or PA1827 or FabG or RhlG or PA4089 or SpeA or PA4786 or PA5524
PROTEIN_CLASS: 1.1.1.100
SOURCE: Opt208964
DGR: -3.76
DGR_ERROR: 1.07969
KEGG: null
METACYC: null
BIGG: null
IMO1056: null
KEGG_PATHWAY: null
METACYC_PATHWAY: null
MODELSEED_PATHWAY: null
REFERENCES: null
- H2O + 12-methyl-trans-tridec-2-enoyl-ACP <=> 12-methyl-3-hydroxy-tridecanoyl-ACP in the cytosol. 12-methyl-3-hydroxy-tridecanoyl-ACP hydro-lyase (EC 4.2.1.0), encoded by (fabA) or (fabZ). PROTEIN_ASSOCIATION: FabA or FabZ
PROTEIN_CLASS: 4.2.1.59
SOURCE: Opt208964
DGR: 2.163
DGR_ERROR: 0.767366
KEGG: null
METACYC: null
BIGG: null
IMO1056: null
KEGG_PATHWAY: null
METACYC_PATHWAY: null
MODELSEED_PATHWAY: null
REFERENCES: null
- NADPH + H+ + 12-methyl-3-oxo-tridecanoyl-ACP <=> NADP + 12-methyl-3-hydroxy-tridecanoyl-ACP in the cytosol. 12-methyl-3-oxo-tridecanoyl-ACP:NADP+ oxidoreductase (EC 1.1.1.0), encoded by (PA0182) or (PA1470) or (PA1827) or (fabG) or (rhlG) or (PA4089) or (speA) or (PA4786) or (PA5524). PROTEIN_ASSOCIATION: PA0182 or PA1470 or PA1827 or FabG or RhlG or PA4089 or SpeA or PA4786 or PA5524
PROTEIN_CLASS: 1.1.1.100
SOURCE: Opt208964
DGR: -3.76
DGR_ERROR: 1.07969
KEGG: null
METACYC: null
BIGG: null
IMO1056: null
KEGG_PATHWAY: null
METACYC_PATHWAY: null
MODELSEED_PATHWAY: null
REFERENCES: null
- H2O + 14-methyl-trans-pentadec-2-enoyl-ACP <=> 14-methyl-3-hydroxy-pentadecanoyl-ACP in the cytosol. 14-methyl-3-hydroxy-pentadecanoyl-ACP hydro-lyase (EC 4.2.1.0), encoded by (fabA) or (fabZ). PROTEIN_ASSOCIATION: FabA or FabZ
PROTEIN_CLASS: 4.2.1.59
SOURCE: Opt208964
DGR: 2.163
DGR_ERROR: 0.767366
KEGG: null
METACYC: null
BIGG: null
IMO1056: null
KEGG_PATHWAY: null
METACYC_PATHWAY: null
MODELSEED_PATHWAY: null
REFERENCES: null
- NADPH + H+ + 14-methyl-3-oxo-pentadecanoyl-ACP <=> NADP + 14-methyl-3-hydroxy-pentadecanoyl-ACP in the cytosol. 14-methyl-3-oxo-pentadecanoyl-ACP:NADP+ oxidoreductase (EC 1.1.1.0), encoded by (PA0182) or (PA1470) or (PA1827) or (fabG) or (rhlG) or (PA4089) or (speA) or (PA4786) or (PA5524). PROTEIN_ASSOCIATION: PA0182 or PA1470 or PA1827 or FabG or RhlG or PA4089 or SpeA or PA4786 or PA5524
PROTEIN_CLASS: 1.1.1.100
SOURCE: Opt208964
DGR: -3.76
DGR_ERROR: 1.07969
KEGG: null
METACYC: null
BIGG: null
IMO1056: null
KEGG_PATHWAY: null
METACYC_PATHWAY: null
MODELSEED_PATHWAY: null
REFERENCES: null
- NADH + H+ + 4-methyl-trans-hex-2-enoyl-ACP => NAD + 4-methyl-hexanoyl-ACP in the cytosol. 4-methyl-trans-hex-2-enoyl-ACP:NAD+ oxidoreductase (A-specific) (EC 1.3.1.0), encoded by (fabI) or (PA2950). PROTEIN_ASSOCIATION: FabI or PA2950
PROTEIN_CLASS: 1.3.1.9
SOURCE: Opt208964
DGR: -16.55
DGR_ERROR: 1.19027
KEGG: null
METACYC: null
BIGG: null
IMO1056: null
KEGG_PATHWAY: null
METACYC_PATHWAY: null
MODELSEED_PATHWAY: null
REFERENCES: null
- H+ + Malonyl-acyl-carrierprotein- + 4-methyl-hexanoyl-ACP => CO2 + ACP + 6-methyl-3-oxo-octanoyl-ACP in the cytosol. 4-Methyl-hexanoyl-ACP:malonyl-ACP C-acyltransferase (decarboxylating) (EC 2.3.1.0), encoded by (PA0098) or (fabF2) or (fabB) or (fabF1). PROTEIN_ASSOCIATION: PA0098 or FabF2 or FabB or FabF1
PROTEIN_CLASS: 2.3.1.41|2.3.1.179
SOURCE: Opt208964
DGR: 2.156
DGR_ERROR: 1.19377
KEGG: null
METACYC: null
BIGG: null
IMO1056: null
KEGG_PATHWAY: null
METACYC_PATHWAY: null
MODELSEED_PATHWAY: null
REFERENCES: null
- NADH + H+ + 6-methyl-trans-oct-2-enoyl-ACP => NAD + 6-methyl-octanoyl-ACP in the cytosol. 6-methyl-trans-oct-2-enoyl-ACP:NAD+ oxidoreductase (A-specific) (EC 1.3.1.0), encoded by (fabI) or (PA2950). PROTEIN_ASSOCIATION: FabI or PA2950
PROTEIN_CLASS: 1.3.1.9
SOURCE: Opt208964
DGR: -16.55
DGR_ERROR: 1.19027
KEGG: null
METACYC: null
BIGG: null
IMO1056: null
KEGG_PATHWAY: null
METACYC_PATHWAY: null
MODELSEED_PATHWAY: null
REFERENCES: null
- H+ + Malonyl-acyl-carrierprotein- + 6-methyl-octanoyl-ACP => CO2 + ACP + 8-methyl-3-oxo-decanoyl-ACP in the cytosol. 6-Methyl-octanoyl-ACP:malonyl-ACP C-acyltransferase (decarboxylating) (EC 2.3.1.0), encoded by (PA0098) or (fabF2) or (fabB) or (fabF1). PROTEIN_ASSOCIATION: PA0098 or FabF2 or FabB or FabF1
PROTEIN_CLASS: 2.3.1.41|2.3.1.179
SOURCE: Opt208964
DGR: 2.156
DGR_ERROR: 1.19377
KEGG: null
METACYC: null
BIGG: null
IMO1056: null
KEGG_PATHWAY: null
METACYC_PATHWAY: null
MODELSEED_PATHWAY: null
REFERENCES: null
- NADH + H+ + 8-methyl-trans-dec-2-enoyl-ACP => NAD + 8-methyl-decanoyl-ACP in the cytosol. 8-methyl-trans-dec-2-enoyl-ACP:NAD+ oxidoreductase (A-specific) (EC 1.3.1.0), encoded by (fabI) or (PA2950). PROTEIN_ASSOCIATION: FabI or PA2950
PROTEIN_CLASS: 1.3.1.9
SOURCE: Opt208964
DGR: -16.55
DGR_ERROR: 1.19027
KEGG: null
METACYC: null
BIGG: null
IMO1056: null
KEGG_PATHWAY: null
METACYC_PATHWAY: null
MODELSEED_PATHWAY: null
REFERENCES: null
- H+ + Malonyl-acyl-carrierprotein- + 8-methyl-decanoyl-ACP => CO2 + ACP + 10-methyl-3-oxo-dodecanoyl-ACP in the cytosol. 8-Methyl-decanoyl-ACP:malonyl-ACP C-acyltransferase (decarboxylating) (EC 2.3.1.0), encoded by (PA0098) or (fabF2) or (fabB) or (fabF1). PROTEIN_ASSOCIATION: PA0098 or FabF2 or FabB or FabF1
PROTEIN_CLASS: 2.3.1.41|2.3.1.179
SOURCE: Opt208964
DGR: 2.156
DGR_ERROR: 1.19377
KEGG: null
METACYC: null
BIGG: null
IMO1056: null
KEGG_PATHWAY: null
METACYC_PATHWAY: null
MODELSEED_PATHWAY: null
REFERENCES: null
- NADH + H+ + 10-methyl-trans-dodec-2-enoyl-ACP => NAD + 10-methyl-dodecanoyl-ACP in the cytosol. 10-methyl-trans-dodec-2-enoyl-ACP:NAD+ oxidoreductase (A-specific) (EC 1.3.1.0), encoded by (fabI) or (PA2950). PROTEIN_ASSOCIATION: FabI or PA2950
PROTEIN_CLASS: 1.3.1.9
SOURCE: Opt208964
DGR: -16.55
DGR_ERROR: 1.19027
KEGG: null
METACYC: null
BIGG: null
IMO1056: null
KEGG_PATHWAY: null
METACYC_PATHWAY: null
MODELSEED_PATHWAY: null
REFERENCES: null
- H+ + Malonyl-acyl-carrierprotein- + 10-methyl-dodecanoyl-ACP => CO2 + ACP + 12-methyl-3-oxo-tetra-decanoyl-ACP in the cytosol. 10-Methyl-dodecanoyl-ACP:malonyl-ACP C-acyltransferase (decarboxylating) (EC 2.3.1.0), encoded by (PA0098) or (fabF2) or (fabB) or (fabF1). PROTEIN_ASSOCIATION: PA0098 or FabF2 or FabB or FabF1
PROTEIN_CLASS: 2.3.1.41|2.3.1.179
SOURCE: Opt208964
DGR: 2.156
DGR_ERROR: 1.19377
KEGG: null
METACYC: null
BIGG: null
IMO1056: null
KEGG_PATHWAY: null
METACYC_PATHWAY: null
MODELSEED_PATHWAY: null
REFERENCES: null
- NADH + H+ + 12-methyl-trans-tetra-dec-2-enoyl-ACP => NAD + 12-methyl-tetra-decanoyl-ACP in the cytosol. 12-methyl-trans-tetra-dec-2-enoyl-ACP:NAD+ oxidoreductase (A-specific) (EC 1.3.1.0), encoded by (fabI) or (PA2950). PROTEIN_ASSOCIATION: FabI or PA2950
PROTEIN_CLASS: 1.3.1.9
SOURCE: Opt208964
DGR: -16.55
DGR_ERROR: 1.19027
KEGG: null
METACYC: null
BIGG: null
IMO1056: null
KEGG_PATHWAY: null
METACYC_PATHWAY: null
MODELSEED_PATHWAY: null
REFERENCES: null
- H+ + Malonyl-acyl-carrierprotein- + 12-methyl-tetra-decanoyl-ACP => CO2 + ACP + 14-methyl-3-oxo-hexa-decanoyl-ACP in the cytosol. 12-Methyl-tetra-decanoyl-ACP:malonyl-ACP C-acyltransferase (decarboxylating) (EC 2.3.1.0), encoded by (PA0098) or (fabF2) or (fabB) or (fabF1). PROTEIN_ASSOCIATION: PA0098 or FabF2 or FabB or FabF1
PROTEIN_CLASS: 2.3.1.41|2.3.1.179
SOURCE: Opt208964
DGR: 2.156
DGR_ERROR: 1.19377
KEGG: null
METACYC: null
BIGG: null
IMO1056: null
KEGG_PATHWAY: null
METACYC_PATHWAY: null
MODELSEED_PATHWAY: null
REFERENCES: null
- NADH + H+ + 14-methyl-trans-hexa-dec-2-enoyl-ACP => NAD + 14-methyl-hexa-decanoyl-ACP in the cytosol. 14-methyl-trans-hexa-dec-2-enoyl-ACP:NAD+ oxidoreductase (A-specific) (EC 1.3.1.0), encoded by (fabI) or (PA2950). PROTEIN_ASSOCIATION: FabI or PA2950
PROTEIN_CLASS: 1.3.1.9
SOURCE: Opt208964
DGR: -16.55
DGR_ERROR: 1.19027
KEGG: null
METACYC: null
BIGG: null
IMO1056: null
KEGG_PATHWAY: null
METACYC_PATHWAY: null
MODELSEED_PATHWAY: null
REFERENCES: null
- NADH + H+ + 5-methyl-trans-hex-2-enoyl-ACP => NAD + 5-methyl-hexanoyl-ACP in the cytosol. 5-methyl-trans-hex-2-enoyl-ACP:NAD+ oxidoreductase (A-specific) (EC 1.3.1.0), encoded by (fabI) or (PA2950). PROTEIN_ASSOCIATION: FabI or PA2950
PROTEIN_CLASS: 1.3.1.9
SOURCE: Opt208964
DGR: -16.55
DGR_ERROR: 1.19027
KEGG: null
METACYC: null
BIGG: null
IMO1056: null
KEGG_PATHWAY: null
METACYC_PATHWAY: null
MODELSEED_PATHWAY: null
REFERENCES: null
- H+ + Malonyl-acyl-carrierprotein- + 5-methyl-hexanoyl-ACP => CO2 + ACP + 7-methyl-3-oxo-octanoyl-ACP in the cytosol. 5-Methyl-hexanoyl-ACP:malonyl-ACP C-acyltransferase (decarboxylating) (EC 2.3.1.0), encoded by (PA0098) or (fabF2) or (fabB) or (fabF1). PROTEIN_ASSOCIATION: PA0098 or FabF2 or FabB or FabF1
PROTEIN_CLASS: 2.3.1.41|2.3.1.179
SOURCE: Opt208964
DGR: 2.156
DGR_ERROR: 1.19377
KEGG: null
METACYC: null
BIGG: null
IMO1056: null
KEGG_PATHWAY: null
METACYC_PATHWAY: null
MODELSEED_PATHWAY: null
REFERENCES: null
- NADH + H+ + 7-methyl-trans-oct-2-enoyl-ACP => NAD + 7-methyl-octanoyl-ACP in the cytosol. 7-methyl-trans-oct-2-enoyl-ACP:NAD+ oxidoreductase (A-specific) (EC 1.3.1.0), encoded by (fabI) or (PA2950). PROTEIN_ASSOCIATION: FabI or PA2950
PROTEIN_CLASS: 1.3.1.9
SOURCE: Opt208964
DGR: -16.55
DGR_ERROR: 1.19027
KEGG: null
METACYC: null
BIGG: null
IMO1056: null
KEGG_PATHWAY: null
METACYC_PATHWAY: null
MODELSEED_PATHWAY: null
REFERENCES: null
- H+ + Malonyl-acyl-carrierprotein- + 7-methyl-octanoyl-ACP => CO2 + ACP + 9-methyl-3-oxo-decanoyl-ACP in the cytosol. 7-Methyl-octanoyl-ACP:malonyl-ACP C-acyltransferase (decarboxylating) (EC 2.3.1.0), encoded by (PA0098) or (fabF2) or (fabB) or (fabF1). PROTEIN_ASSOCIATION: PA0098 or FabF2 or FabB or FabF1
PROTEIN_CLASS: 2.3.1.41|2.3.1.179
SOURCE: Opt208964
DGR: 2.156
DGR_ERROR: 1.19377
KEGG: null
METACYC: null
BIGG: null
IMO1056: null
KEGG_PATHWAY: null
METACYC_PATHWAY: null
MODELSEED_PATHWAY: null
REFERENCES: null
- NADH + H+ + 9-methyl-trans-dec-2-enoyl-ACP => NAD + 9-methyl-decanoyl-ACP in the cytosol. 9-methyl-trans-dec-2-enoyl-ACP:NAD+ oxidoreductase (A-specific) (EC 1.3.1.0), encoded by (fabI) or (PA2950). PROTEIN_ASSOCIATION: FabI or PA2950
PROTEIN_CLASS: 1.3.1.9
SOURCE: Opt208964
DGR: -16.55
DGR_ERROR: 1.19027
KEGG: null
METACYC: null
BIGG: null
IMO1056: null
KEGG_PATHWAY: null
METACYC_PATHWAY: null
MODELSEED_PATHWAY: null
REFERENCES: null
- H+ + Malonyl-acyl-carrierprotein- + 9-methyl-decanoyl-ACP => CO2 + ACP + 11-methyl-3-oxo-dodecanoyl-ACP in the cytosol. 9-Methyl-decanoyl-ACP:malonyl-ACP C-acyltransferase (decarboxylating) (EC 2.3.1.0), encoded by (PA0098) or (fabF2) or (fabB) or (fabF1). PROTEIN_ASSOCIATION: PA0098 or FabF2 or FabB or FabF1
PROTEIN_CLASS: 2.3.1.41|2.3.1.179
SOURCE: Opt208964
DGR: 2.156
DGR_ERROR: 1.19377
KEGG: null
METACYC: null
BIGG: null
IMO1056: null
KEGG_PATHWAY: null
METACYC_PATHWAY: null
MODELSEED_PATHWAY: null
REFERENCES: null
- NADH + H+ + 11-methyl-trans-dodec-2-enoyl-ACP => NAD + 11-methyl-dodecanoyl-ACP in the cytosol. 11-methyl-trans-dodec-2-enoyl-ACP:NAD+ oxidoreductase (A-specific) (EC 1.3.1.0), encoded by (fabI) or (PA2950). PROTEIN_ASSOCIATION: FabI or PA2950
PROTEIN_CLASS: 1.3.1.9
SOURCE: Opt208964
DGR: -16.55
DGR_ERROR: 1.19027
KEGG: null
METACYC: null
BIGG: null
IMO1056: null
KEGG_PATHWAY: null
METACYC_PATHWAY: null
MODELSEED_PATHWAY: null
REFERENCES: null
- H+ + Malonyl-acyl-carrierprotein- + 11-methyl-dodecanoyl-ACP => CO2 + ACP + 13-methyl-3-oxo-tetra-decanoyl-ACP in the cytosol. 11-Methyl-dodecanoyl-ACP:malonyl-ACP C-acyltransferase (decarboxylating) (EC 2.3.1.0), encoded by (PA0098) or (fabF2) or (fabB) or (fabF1). PROTEIN_ASSOCIATION: PA0098 or FabF2 or FabB or FabF1
PROTEIN_CLASS: 2.3.1.41|2.3.1.179
SOURCE: Opt208964
DGR: 2.156
DGR_ERROR: 1.19377
KEGG: null
METACYC: null
BIGG: null
IMO1056: null
KEGG_PATHWAY: null
METACYC_PATHWAY: null
MODELSEED_PATHWAY: null
REFERENCES: null
- NADH + H+ + 13-methyl-trans-tetra-dec-2-enoyl-ACP => NAD + 13-methyl-tetra-decanoyl-ACP in the cytosol. 13-methyl-trans-tetra-dec-2-enoyl-ACP:NAD+ oxidoreductase (A-specific) (EC 1.3.1.0), encoded by (fabI) or (PA2950). PROTEIN_ASSOCIATION: FabI or PA2950
PROTEIN_CLASS: 1.3.1.9
SOURCE: Opt208964
DGR: -16.55
DGR_ERROR: 1.19027
KEGG: null
METACYC: null
BIGG: null
IMO1056: null
KEGG_PATHWAY: null
METACYC_PATHWAY: null
MODELSEED_PATHWAY: null
REFERENCES: null
- H+ + Malonyl-acyl-carrierprotein- + 13-methyl-tetra-decanoyl-ACP => CO2 + ACP + 15-methyl-3-oxo-hexa-decanoyl-ACP in the cytosol. 13-Methyl-tetra-decanoyl-ACP:malonyl-ACP C-acyltransferase (decarboxylating) (EC 2.3.1.0), encoded by (PA0098) or (fabF2) or (fabB) or (fabF1). PROTEIN_ASSOCIATION: PA0098 or FabF2 or FabB or FabF1
PROTEIN_CLASS: 2.3.1.41|2.3.1.179
SOURCE: Opt208964
DGR: 2.156
DGR_ERROR: 1.19377
KEGG: null
METACYC: null
BIGG: null
IMO1056: null
KEGG_PATHWAY: null
METACYC_PATHWAY: null
MODELSEED_PATHWAY: null
REFERENCES: null
- NADH + H+ + 15-methyl-trans-hexa-dec-2-enoyl-ACP => NAD + 15-methyl-hexa-decanoyl-ACP in the cytosol. 15-methyl-trans-hexa-dec-2-enoyl-ACP:NAD+ oxidoreductase (A-specific) (EC 1.3.1.0), encoded by (fabI) or (PA2950). PROTEIN_ASSOCIATION: FabI or PA2950
PROTEIN_CLASS: 1.3.1.9
SOURCE: Opt208964
DGR: -16.55
DGR_ERROR: 1.19027
KEGG: null
METACYC: null
BIGG: null
IMO1056: null
KEGG_PATHWAY: null
METACYC_PATHWAY: null
MODELSEED_PATHWAY: null
REFERENCES: null
- NADH + H+ + 4-methyl-trans-pent-2-enoyl-ACP => NAD + 4-methyl-pentanoyl-ACP in the cytosol. 4-methyl-trans-pent-2-enoyl-ACP:NAD+ oxidoreductase (A-specific) (EC 1.3.1.0), encoded by (fabI) or (PA2950). PROTEIN_ASSOCIATION: FabI or PA2950
PROTEIN_CLASS: 1.3.1.9
SOURCE: Opt208964
DGR: -16.55
DGR_ERROR: 1.19027
KEGG: null
METACYC: null
BIGG: null
IMO1056: null
KEGG_PATHWAY: null
METACYC_PATHWAY: null
MODELSEED_PATHWAY: null
REFERENCES: null
- H+ + Malonyl-acyl-carrierprotein- + 4-methyl-pentanoyl-ACP => CO2 + ACP + 6-methyl-3-oxo-heptanoyl-ACP in the cytosol. 4-Methyl-pentanoyl-ACP:malonyl-ACP C-acyltransferase (decarboxylating) (EC 2.3.1.0), encoded by (PA0098) or (fabF2) or (fabB) or (fabF1). PROTEIN_ASSOCIATION: PA0098 or FabF2 or FabB or FabF1
PROTEIN_CLASS: 2.3.1.41|2.3.1.179
SOURCE: Opt208964
DGR: 2.156
DGR_ERROR: 1.19377
KEGG: null
METACYC: null
BIGG: null
IMO1056: null
KEGG_PATHWAY: null
METACYC_PATHWAY: null
MODELSEED_PATHWAY: null
REFERENCES: null
- NADH + H+ + 6-methyl-trans-hept-2-enoyl-ACP => NAD + 6-methyl-heptanoyl-ACP in the cytosol. 6-methyl-trans-hept-2-enoyl-ACP:NAD+ oxidoreductase (A-specific) (EC 1.3.1.0), encoded by (fabI) or (PA2950). PROTEIN_ASSOCIATION: FabI or PA2950
PROTEIN_CLASS: 1.3.1.9
SOURCE: Opt208964
DGR: -16.55
DGR_ERROR: 1.19027
KEGG: null
METACYC: null
BIGG: null
IMO1056: null
KEGG_PATHWAY: null
METACYC_PATHWAY: null
MODELSEED_PATHWAY: null
REFERENCES: null
- H+ + Malonyl-acyl-carrierprotein- + 6-methyl-heptanoyl-ACP => CO2 + ACP + 8-methyl-3-oxo-nonanoyl-ACP in the cytosol. 6-Methyl-heptanoyl-ACP:malonyl-ACP C-acyltransferase (decarboxylating) (EC 2.3.1.0), encoded by (PA0098) or (fabF2) or (fabB) or (fabF1). PROTEIN_ASSOCIATION: PA0098 or FabF2 or FabB or FabF1
PROTEIN_CLASS: 2.3.1.41|2.3.1.179
SOURCE: Opt208964
DGR: 2.156
DGR_ERROR: 1.19377
KEGG: null
METACYC: null
BIGG: null
IMO1056: null
KEGG_PATHWAY: null
METACYC_PATHWAY: null
MODELSEED_PATHWAY: null
REFERENCES: null
- NADH + H+ + 8-methyl-trans-non-2-enoyl-ACP => NAD + 8-methyl-nonanoyl-ACP in the cytosol. 8-methyl-trans-non-2-enoyl-ACP:NAD+ oxidoreductase (A-specific) (EC 1.3.1.0), encoded by (fabI) or (PA2950). PROTEIN_ASSOCIATION: FabI or PA2950
PROTEIN_CLASS: 1.3.1.9
SOURCE: Opt208964
DGR: -16.55
DGR_ERROR: 1.19027
KEGG: null
METACYC: null
BIGG: null
IMO1056: null
KEGG_PATHWAY: null
METACYC_PATHWAY: null
MODELSEED_PATHWAY: null
REFERENCES: null
- H+ + Malonyl-acyl-carrierprotein- + 8-methyl-nonanoyl-ACP => CO2 + ACP + 10-methyl-3-oxo-undecanoyl-ACP in the cytosol. 8-Methyl-nonanoyl-ACP:malonyl-ACP C-acyltransferase (decarboxylating) (EC 2.3.1.0), encoded by (PA0098) or (fabF2) or (fabB) or (fabF1). PROTEIN_ASSOCIATION: PA0098 or FabF2 or FabB or FabF1
PROTEIN_CLASS: 2.3.1.41|2.3.1.179
SOURCE: Opt208964
DGR: 2.156
DGR_ERROR: 1.19377
KEGG: null
METACYC: null
BIGG: null
IMO1056: null
KEGG_PATHWAY: null
METACYC_PATHWAY: null
MODELSEED_PATHWAY: null
REFERENCES: null
- NADH + H+ + 10-methyl-trans-undec-2-enoyl-ACP => NAD + 10-methyl-undecanoyl-ACP in the cytosol. 10-methyl-trans-undec-2-enoyl-ACP:NAD+ oxidoreductase (A-specific) (EC 1.3.1.0), encoded by (fabI) or (PA2950). PROTEIN_ASSOCIATION: FabI or PA2950
PROTEIN_CLASS: 1.3.1.9
SOURCE: Opt208964
DGR: -16.55
DGR_ERROR: 1.19027
KEGG: null
METACYC: null
BIGG: null
IMO1056: null
KEGG_PATHWAY: null
METACYC_PATHWAY: null
MODELSEED_PATHWAY: null
REFERENCES: null
- H+ + Malonyl-acyl-carrierprotein- + 10-methyl-undecanoyl-ACP => CO2 + ACP + 12-methyl-3-oxo-tridecanoyl-ACP in the cytosol. 10-Methyl-undecanoyl-ACP:malonyl-ACP C-acyltransferase (decarboxylating) (EC 2.3.1.0), encoded by (PA0098) or (fabF2) or (fabB) or (fabF1). PROTEIN_ASSOCIATION: PA0098 or FabF2 or FabB or FabF1
PROTEIN_CLASS: 2.3.1.41|2.3.1.179
SOURCE: Opt208964
DGR: 2.156
DGR_ERROR: 1.19377
KEGG: null
METACYC: null
BIGG: null
IMO1056: null
KEGG_PATHWAY: null
METACYC_PATHWAY: null
MODELSEED_PATHWAY: null
REFERENCES: null
- NADH + H+ + 12-methyl-trans-tridec-2-enoyl-ACP => NAD + 12-methyl-tridecanoyl-ACP in the cytosol. 12-methyl-trans-tridec-2-enoyl-ACP:NAD+ oxidoreductase (A-specific) (EC 1.3.1.0), encoded by (fabI) or (PA2950). PROTEIN_ASSOCIATION: FabI or PA2950
PROTEIN_CLASS: 1.3.1.9
SOURCE: Opt208964
DGR: -16.55
DGR_ERROR: 1.19027
KEGG: null
METACYC: null
BIGG: null
IMO1056: null
KEGG_PATHWAY: null
METACYC_PATHWAY: null
MODELSEED_PATHWAY: null
REFERENCES: null
- H+ + Malonyl-acyl-carrierprotein- + 12-methyl-tridecanoyl-ACP => CO2 + ACP + 14-methyl-3-oxo-pentadecanoyl-ACP in the cytosol. 12-Methyl-tridecanoyl-ACP:malonyl-ACP C-acyltransferase (decarboxylating) (EC 2.3.1.0), encoded by (PA0098) or (fabF2) or (fabB) or (fabF1). PROTEIN_ASSOCIATION: PA0098 or FabF2 or FabB or FabF1
PROTEIN_CLASS: 2.3.1.41|2.3.1.179
SOURCE: Opt208964
DGR: 2.156
DGR_ERROR: 1.19377
KEGG: null
METACYC: null
BIGG: null
IMO1056: null
KEGG_PATHWAY: null
METACYC_PATHWAY: null
MODELSEED_PATHWAY: null
REFERENCES: null
- NADH + H+ + 14-methyl-trans-pentadec-2-enoyl-ACP => NAD + 14-methyl-pentadecanoyl-ACP in the cytosol. 14-methyl-trans-pentadec-2-enoyl-ACP:NAD+ oxidoreductase (A-specific) (EC 1.3.1.0), encoded by (fabI) or (PA2950). PROTEIN_ASSOCIATION: FabI or PA2950
PROTEIN_CLASS: 1.3.1.9
SOURCE: Opt208964
DGR: -16.55
DGR_ERROR: 1.19027
KEGG: null
METACYC: null
BIGG: null
IMO1056: null
KEGG_PATHWAY: null
METACYC_PATHWAY: null
MODELSEED_PATHWAY: null
REFERENCES: null
- H+ + Malonyl-acyl-carrierprotein- => CO2 + Acetyl-ACP in the cytosol. Malonyl-ACP decarboxylase (EC 2.3.1.-, 2.3.1.41, 4.1.1.-), encoded by (fabF2) or (fabF1). PROTEIN_ASSOCIATION: FabF2 or FabF1
PROTEIN_CLASS: 4.1.1.87
SOURCE: iMO1056
DGR: -14.43
DGR_ERROR: 0.53
KEGG: R09482
METACYC: MALONYL-ACPDECARBOX-RXN.c
BIGG: MACPD
IMO1056: MACPD
KEGG_PATHWAY: null
METACYC_PATHWAY: Biosynthesis|FASYN-INITIAL-PWY|Fatty-acid-biosynthesis|Lipid-Biosynthesis|PWY-5965|PWY0-881
MODELSEED_PATHWAY: null
REFERENCES: null
- H+ + Malonyl-acyl-carrierprotein- + Acetyl-ACP => CO2 + Acetoacetyl-ACP + ACP in the cytosol. Acetyl-ACP:malonyl-ACP C-acyltransferase (decarboxylating) (EC 2.3.1.179, 2.3.1.180, 2.3.1.41), encoded by (fabH2) or (PA5174). PROTEIN_ASSOCIATION: FabH2 or PA5174
PROTEIN_CLASS: 2.3.1.180
SOURCE: iMO1056|Opt208964
DGR: -7.37
DGR_ERROR: 1.19
KEGG: R04355
METACYC: 3-OXOACYL-ACP-SYNTH-BASE-RXN.c
BIGG: ACMAT1|FAS2_1_1|KAS14
IMO1056: ACMAT1
KEGG_PATHWAY: Fatty acid biosynthesis
METACYC_PATHWAY: Biosynthesis|FASYN-INITIAL-PWY|Fatty-acid-biosynthesis|Lipid-Biosynthesis|PWY-5965|PWY-5966|PWY0-881
MODELSEED_PATHWAY: Scenario:Fatty Acid Biosynthesis FASII/AcetylCoA to MalonylCoA
REFERENCES: null
- NADH + H+ + (2E)-Tetradecenoyl-[acp] => NAD + Myristoyl-ACP in the cytosol. Tetradecanoyl-ACP:NAD+ trans-2-oxidoreductase (EC 1.3.1.9, 2.3.1.86), encoded by (fabI) or (PA2950). PROTEIN_ASSOCIATION: FabI or PA2950
PROTEIN_CLASS: 1.3.1.9
SOURCE: Opt208964
DGR: 16.55
DGR_ERROR: 1.19
KEGG: R04966
METACYC: null
BIGG: null
IMO1056: null
KEGG_PATHWAY: Fatty acid biosynthesis
METACYC_PATHWAY: null
MODELSEED_PATHWAY: Scenario:Fatty Acid Biosynthesis FASII/AcetylCoA to MalonylCoA
REFERENCES: null
- H+ + Myristoyl-ACP + Malonyl-acyl-carrierprotein- => CO2 + 3-oxohexadecanoyl-acp + ACP in the cytosol. Tetradecanoyl-ACP:malonyl-ACP C-acyltransferase (decarboxylating) (EC 2.3.1.179, 2.3.1.180, 2.3.1.41), encoded by (PA0098) or (fabF2) or (fabB) or (fabF1). PROTEIN_ASSOCIATION: PA0098 or FabF2 or FabB or FabF1
PROTEIN_CLASS: 2.3.1.41|2.3.1.179
SOURCE: iMO1056|Opt208964
DGR: -7.37
DGR_ERROR: 1.19
KEGG: R04968
METACYC: null
BIGG: FAS2_7_1|MCMAT7
IMO1056: MCMAT7
KEGG_PATHWAY: Fatty acid biosynthesis
METACYC_PATHWAY: null
MODELSEED_PATHWAY: Scenario:Fatty Acid Biosynthesis FASII/AcetylCoA to MalonylCoA
REFERENCES: null
- NADH + H+ + (2E)-Hexadecenoyl-[acp] => NAD + Hexadecanoyl-ACP in the cytosol. Hexadecanoyl-ACP:malonyl-CoA (EC 1.3.1.9, 2.3.1.86), encoded by (fabI) or (PA2950). PROTEIN_ASSOCIATION: FabI or PA2950
PROTEIN_CLASS: 1.3.1.9
SOURCE: Opt208964
DGR: 16.55
DGR_ERROR: 1.19
KEGG: R04969
METACYC: null
BIGG: null
IMO1056: null
KEGG_PATHWAY: Fatty acid biosynthesis
METACYC_PATHWAY: null
MODELSEED_PATHWAY: Scenario:Fatty Acid Biosynthesis FASII/AcetylCoA to MalonylCoA
REFERENCES: null
- H+ + Malonyl-acyl-carrierprotein- + Hexadecanoyl-ACP => CO2 + ACP + 3-Oxostearoyl-[acp] in the cytosol. Hexadecanoyl-ACP:malonyl-ACP C-acyltransferase, encoded by (PA0098) or (fabF2) or (fabB) or (fabF1). PROTEIN_ASSOCIATION: PA0098 or FabF2 or FabB or FabF1
PROTEIN_CLASS: 2.3.1.41|2.3.1.179
SOURCE: iMO1056
DGR: 329.056
DGR_ERROR: 1.91316
KEGG: null
METACYC: null
BIGG: null
IMO1056: MCMAT8
KEGG_PATHWAY: null
METACYC_PATHWAY: null
MODELSEED_PATHWAY: null
REFERENCES: null
- NADPH + H+ + 3-Oxostearoyl-[acp] => NADP + (R)-3-Hydroxyoctadecanoyl-ACP in the cytosol. (3R)-3-Hydroxyoctadecanoyl-ACP:NADP+ oxidoreductase, encoded by (PA0182) or (PA1470) or (PA1827) or (fabG) or (rhlG) or (PA4089) or (speA) or (PA4786) or (PA5524). PROTEIN_ASSOCIATION: PA0182 or PA1470 or PA1827 or FabG or RhlG or PA4089 or SpeA or PA4786 or PA5524
PROTEIN_CLASS: 1.1.1.100
SOURCE: iMO1056
DGR: null
DGR_ERROR: 2
KEGG: null
METACYC: null
BIGG: null
IMO1056: HODR8
KEGG_PATHWAY: null
METACYC_PATHWAY: null
MODELSEED_PATHWAY: null
REFERENCES: null
- (R)-3-Hydroxyoctadecanoyl-ACP => H2O + trans-octadec-2-enoyl-[acyl-carrier protein] in the cytosol. (3R)-3-Hydroxyoctadecanoyl-ACP hydrolyase, encoded by (fabA) or (fabZ). PROTEIN_ASSOCIATION: FabA or FabZ
PROTEIN_CLASS: 4.2.1.59
SOURCE: iMO1056
DGR: null
DGR_ERROR: 2
KEGG: null
METACYC: null
BIGG: null
IMO1056: HODHL8
KEGG_PATHWAY: null
METACYC_PATHWAY: null
MODELSEED_PATHWAY: null
REFERENCES: null
- NADH + H+ + trans-octadec-2-enoyl-[acyl-carrier protein] => NAD + Octadecanoyl-ACP in the cytosol. Enoyl-ACP reductase (NADH) (n-C180) (EC 1.3.1.9), encoded by (fabI) or (PA2950). PROTEIN_ASSOCIATION: FabI or PA2950
PROTEIN_CLASS: 1.3.1.9
SOURCE: iMO1056
DGR: null
DGR_ERROR: null
KEGG: null
METACYC: null
BIGG: EAR180x|OCDMAT8
IMO1056: OCDMAT8
KEGG_PATHWAY: null
METACYC_PATHWAY: null
MODELSEED_PATHWAY: null
REFERENCES: null
- NADPH + H+ + trans-octadec-2-enoyl-[acyl-carrier protein] => NADP + Octadecanoyl-ACP in the cytosol. Enoyl-ACP reductase (NADPH) (n-C180) (EC 1.3.1.10), encoded by fabI. PROTEIN_ASSOCIATION: FabI
PROTEIN_CLASS: 1.3.1.10
SOURCE: Curation
DGR: null
DGR_ERROR: null
KEGG: null
METACYC: null
BIGG: EAR180y
IMO1056: null
KEGG_PATHWAY: null
METACYC_PATHWAY: null
MODELSEED_PATHWAY: null
REFERENCES: null
- NAD + Hexadecanoyl-ACP => NADH + H+ + Hexadecenoyl-ACP in the cytosol. Delta-9 fatty acid desaturase, encoded by desA. PROTEIN_ASSOCIATION: DesA
PROTEIN_CLASS: 1.14.99.-
SOURCE: iMO1056
DGR: 18.1
DGR_ERROR: 1.16582
KEGG: R04966
METACYC: null
BIGG: null
IMO1056: HDMAT7
KEGG_PATHWAY: null
METACYC_PATHWAY: null
MODELSEED_PATHWAY: null
REFERENCES: null
- H+ + Malonyl-acyl-carrierprotein- + Hexadecenoyl-ACP => CO2 + ACP + 3-oxo-cis-vacc-11-enoyl-[acyl-carrier protein] in the cytosol. 3-Oxo-cis-11-octadecanoyl-ACP synthase (EC 2.3.1.41), encoded by fabF1. PROTEIN_ASSOCIATION: FabF1
PROTEIN_CLASS: 2.3.1.179
SOURCE: Curation
DGR: 19.41
DGR_ERROR: 1.21
KEGG: null
METACYC: null
BIGG: 3OAS181
IMO1056: null
KEGG_PATHWAY: null
METACYC_PATHWAY: null
MODELSEED_PATHWAY: null
REFERENCES: null
- NADPH + H+ + 3-oxo-cis-vacc-11-enoyl-[acyl-carrier protein] => NADP + (R)-3-hydroxy-cis-vacc-11-enoyl-ACP in the cytosol. 3-Oxoacyl-ACP reductase (n-C18:1) (EC 1.1.1.100), encoded by (PA0182) or (PA1470) or (PA1827) or (fabG) or (rhlG) or (PA4089) or (speA) or (PA4786) or (PA5524). PROTEIN_ASSOCIATION: PA0182 or PA1470 or PA1827 or FabG or RhlG or PA4089 or SpeA or PA4786 or PA5524
PROTEIN_CLASS: 1.1.1.100
SOURCE: Curation
DGR: 4.26
DGR_ERROR: 1.05
KEGG: null
METACYC: null
BIGG: 3OAR181
IMO1056: null
KEGG_PATHWAY: null
METACYC_PATHWAY: null
MODELSEED_PATHWAY: null
REFERENCES: null
- H2O + trans-3-cis-11-vacceoyl-[acyl-carrier protein] <=> (R)-3-hydroxy-cis-vacc-11-enoyl-ACP in the cytosol. 3-Hydroxyacyl-ACP dehydratase (n-C18:1) (EC 4.2.1.61), encoded by (fabA) or (fabZ). PROTEIN_ASSOCIATION: FabA or FabZ
PROTEIN_CLASS: 4.2.1.59
SOURCE: Curation
DGR: -56.69
DGR_ERROR: 0.5
KEGG: null
METACYC: null
BIGG: 3HAD181
IMO1056: null
KEGG_PATHWAY: null
METACYC_PATHWAY: null
MODELSEED_PATHWAY: null
REFERENCES: null
- (2E)-Decenoyl-[acp] <=> cis-3-Decenoyl-[acyl-carrier protein] in the cytosol. Decenoyl-ACP 2-trans-3-cis-isomerase (EC 5.3.3.14), encoded by fabA. PROTEIN_ASSOCIATION: FabA
PROTEIN_CLASS: 5.3.3.14
SOURCE: Curation
DGR: 1.55
DGR_ERROR: 0.24
KEGG: R07639
METACYC: null
BIGG: null
IMO1056: null
KEGG_PATHWAY: null
METACYC_PATHWAY: null
MODELSEED_PATHWAY: null
REFERENCES: null
- H+ + Malonyl-acyl-carrierprotein- + cis-3-Decenoyl-[acyl-carrier protein] => CO2 + ACP + 3-oxo-cis-dodec-5-enoyl-[acyl-carrier protein] in the cytosol. 3-Oxo-cis-5-dodecanoyl-ACP synthase (EC 2.3.1.41), encoded by PA3286. PROTEIN_ASSOCIATION: PA3286
PROTEIN_CLASS: 2.3.1.41
SOURCE: Curation
DGR: 19.41
DGR_ERROR: 1.21
KEGG: null
METACYC: null
BIGG: 3OAS121
IMO1056: null
KEGG_PATHWAY: null
METACYC_PATHWAY: null
MODELSEED_PATHWAY: null
REFERENCES: null
- NADPH + H+ + 3-oxo-cis-dodec-5-enoyl-[acyl-carrier protein] => NADP + (R)-3-hydroxy-cis-dodec-5-enoyl-[acyl-carrier protein] in the cytosol. 3-Oxo acyl-ACP reductase (n-C12:1) (EC 1.1.1.100), encoded by (PA0182) or (PA1470) or (PA1827) or (fabG) or (rhlG) or (PA4089) or (speA) or (PA4786) or (PA5524). PROTEIN_ASSOCIATION: PA0182 or PA1470 or PA1827 or FabG or RhlG or PA4089 or SpeA or PA4786 or PA5524
PROTEIN_CLASS: 1.1.1.100
SOURCE: Curation
DGR: 4.26
DGR_ERROR: 1.05
KEGG: null
METACYC: null
BIGG: 3OAR121
IMO1056: null
KEGG_PATHWAY: null
METACYC_PATHWAY: null
MODELSEED_PATHWAY: null
REFERENCES: null
- H2O + trans-3-cis-5-dodecenoyl-[acyl-carrier protein] <=> (R)-3-hydroxy-cis-dodec-5-enoyl-[acyl-carrier protein] in the cytosol. 3-Hydroxyacyl-ACP dehydratase (n-C12:1) (EC 4.2.1.61), encoded by (fabA) or (fabZ). PROTEIN_ASSOCIATION: FabA or FabZ
PROTEIN_CLASS: 4.2.1.59
SOURCE: Curation
DGR: -56.69
DGR_ERROR: 0.5
KEGG: null
METACYC: null
BIGG: 3HAD121
IMO1056: null
KEGG_PATHWAY: null
METACYC_PATHWAY: null
MODELSEED_PATHWAY: null
REFERENCES: null
- H2O + trans-3-cis-7-myristoleoyl-[acyl-carrier protein] <=> (R)-3-hydroxy-cis-myristol-7-eoyl-[acyl-carrier protein] in the cytosol. 3-Hydroxyacyl-ACP dehydratase (n-C14:1) (EC 4.2.1.61), encoded by (fabA) or (fabZ). PROTEIN_ASSOCIATION: FabA or FabZ
PROTEIN_CLASS: 4.2.1.59
SOURCE: Curation
DGR: -56.69
DGR_ERROR: 0.5
KEGG: null
METACYC: null
BIGG: 3HAD141
IMO1056: null
KEGG_PATHWAY: null
METACYC_PATHWAY: null
MODELSEED_PATHWAY: null
REFERENCES: null
- NADH + H+ + trans-3-cis-5-dodecenoyl-[acyl-carrier protein] => NAD + cis-dodec-5-enoyl-[acyl-carrier protein] in the cytosol. Enoyl-ACP reductase (NADH) (n-C12:1) (EC 1.3.1.9), encoded by (fabI) or (PA2950). PROTEIN_ASSOCIATION: FabI or PA2950
PROTEIN_CLASS: 1.3.1.9
SOURCE: Curation
DGR: 4.26
DGR_ERROR: 1.05
KEGG: R04966
METACYC: null
BIGG: EAR121x
IMO1056: null
KEGG_PATHWAY: null
METACYC_PATHWAY: null
MODELSEED_PATHWAY: null
REFERENCES: null
- H+ + Malonyl-acyl-carrierprotein- + cis-dodec-5-enoyl-[acyl-carrier protein] => CO2 + ACP + 3-oxo-cis-myristol-7-eoyl-[acyl-carrier protein] in the cytosol. 3-Oxo-cis-7-tetradecanoyl-ACP synthase (EC 2.3.1.41), encoded by (PA0098) or (PA1313) or (fabB) or (PA5174). PROTEIN_ASSOCIATION: PA0098 or PA1313 or FabB or PA5174
PROTEIN_CLASS: 2.3.1.41
SOURCE: Curation
DGR: 19.41
DGR_ERROR: 1.21
KEGG: null
METACYC: null
BIGG: 3OAS141
IMO1056: null
KEGG_PATHWAY: null
METACYC_PATHWAY: null
MODELSEED_PATHWAY: null
REFERENCES: null
- NADPH + H+ + 3-oxo-cis-myristol-7-eoyl-[acyl-carrier protein] => NADP + (R)-3-hydroxy-cis-myristol-7-eoyl-[acyl-carrier protein] in the cytosol. 3-Oxoacyl-ACP reductase (n-C14:1) (EC 1.1.1.100), encoded by (PA0182) or (PA1470) or (PA1827) or (fabG) or (rhlG) or (PA4089) or (speA) or (PA4786) or (PA5524). PROTEIN_ASSOCIATION: PA0182 or PA1470 or PA1827 or FabG or RhlG or PA4089 or SpeA or PA4786 or PA5524
PROTEIN_CLASS: 1.1.1.100
SOURCE: Curation
DGR: 4.26
DGR_ERROR: 1.05
KEGG: null
METACYC: null
BIGG: 3OAR141
IMO1056: null
KEGG_PATHWAY: null
METACYC_PATHWAY: null
MODELSEED_PATHWAY: null
REFERENCES: null
- NADH + H+ + trans-3-cis-7-myristoleoyl-[acyl-carrier protein] => NAD + Tetradecenoyl-ACP in the cytosol. Enoyl-ACP reductase (NADH) (n-C14:1) (EC 1.3.1.9), encoded by (fabI) or (PA2950). PROTEIN_ASSOCIATION: FabI or PA2950
PROTEIN_CLASS: 1.3.1.9
SOURCE: Curation
DGR: 4.26
DGR_ERROR: 1.05
KEGG: R04966
METACYC: null
BIGG: EAR141x
IMO1056: null
KEGG_PATHWAY: null
METACYC_PATHWAY: null
MODELSEED_PATHWAY: null
REFERENCES: null
- H+ + Malonyl-acyl-carrierprotein- + Tetradecenoyl-ACP => CO2 + ACP + 3-oxo-cis-palm-9-eoyl-[acyl-carrier protein] in the cytosol. 3-Oxo-cis-9-hexadecanoyl-ACP synthase (EC 2.3.1.41), encoded by (PA0098) or (PA1313) or (fabB) or (PA5174). PROTEIN_ASSOCIATION: PA0098 or PA1313 or FabB or PA5174
PROTEIN_CLASS: 2.3.1.41
SOURCE: Curation
DGR: 19.41
DGR_ERROR: 1.21
KEGG: null
METACYC: null
BIGG: 3OAS161
IMO1056: null
KEGG_PATHWAY: null
METACYC_PATHWAY: null
MODELSEED_PATHWAY: null
REFERENCES: null
- NADPH + H+ + 3-oxo-cis-palm-9-eoyl-[acyl-carrier protein] => NADP + (R)-3-hydroxy-cis-palm-9-eoyl-[acyl-carrier protein] in the cytosol. 3-Oxoacyl-ACP reductase (n-C16:1) (EC 1.1.1.100), encoded by (PA0182) or (PA1470) or (PA1827) or (fabG) or (rhlG) or (PA4089) or (speA) or (PA4786) or (PA5524). PROTEIN_ASSOCIATION: PA0182 or PA1470 or PA1827 or FabG or RhlG or PA4089 or SpeA or PA4786 or PA5524
PROTEIN_CLASS: 1.1.1.100
SOURCE: Curation
DGR: 4.26
DGR_ERROR: 1.05
KEGG: null
METACYC: null
BIGG: 3OAR161
IMO1056: null
KEGG_PATHWAY: null
METACYC_PATHWAY: null
MODELSEED_PATHWAY: null
REFERENCES: null
- H2O + (R)-3-hydroxy-cis-palm-9-eoyl-[acyl-carrier protein] <=> trans-3-cis-9-palmitoleoyl-[acyl-carrier protein] in the cytosol. 3-Hydroxyacyl-ACP dehydratase (n-C16:1) (EC 4.2.1.61), encoded by (fabA) or (fabZ). PROTEIN_ASSOCIATION: FabA or FabZ
PROTEIN_CLASS: 4.2.1.59
SOURCE: Curation
DGR: -56.69
DGR_ERROR: 0.5
KEGG: null
METACYC: null
BIGG: 3HAD161
IMO1056: null
KEGG_PATHWAY: null
METACYC_PATHWAY: null
MODELSEED_PATHWAY: null
REFERENCES: null
- NADH + H+ + trans-3-cis-9-palmitoleoyl-[acyl-carrier protein] => NAD + Hexadecenoyl-ACP in the cytosol. Enoyl-ACP reductase (NADH) (n-C16:1) (EC 1.3.1.9), encoded by (fabI) or (PA2950). PROTEIN_ASSOCIATION: FabI or PA2950
PROTEIN_CLASS: 1.3.1.9
SOURCE: Curation
DGR: 4.26
DGR_ERROR: 1.05
KEGG: R04966
METACYC: null
BIGG: EAR161x
IMO1056: null
KEGG_PATHWAY: null
METACYC_PATHWAY: null
MODELSEED_PATHWAY: null
REFERENCES: null
- NADH + H+ + trans-3-cis-11-vacceoyl-[acyl-carrier protein] => NAD + Octadecenoyl-ACP in the cytosol. Enoyl-ACP reductase (NADH) (n-C18:1) (EC 1.3.1.9), encoded by (fabI) or (PA2950). PROTEIN_ASSOCIATION: FabI or PA2950
PROTEIN_CLASS: 1.3.1.9
SOURCE: Curation
DGR: 4.26
DGR_ERROR: 1.05
KEGG: R04966
METACYC: null
BIGG: EAR181x
IMO1056: null
KEGG_PATHWAY: null
METACYC_PATHWAY: null
MODELSEED_PATHWAY: null
REFERENCES: null
- Octanoyl-CoA + Malonyl-acyl-carrierprotein- => CoA + CO2 + 3-oxodecanoyl-acp in the cytosol. Beta-ketodecanoyl-ACP synthase, encoded by PA3286. PROTEIN_ASSOCIATION: PA3286
PROTEIN_CLASS: 2.3.1.207
SOURCE: Curation
DGR: null
DGR_ERROR: null
KEGG: R10172
METACYC: null
BIGG: null
IMO1056: null
KEGG_PATHWAY: null
METACYC_PATHWAY: null
MODELSEED_PATHWAY: null
REFERENCES: null